A KEGG organism pathway
Organism: Agromyces aureus (Prokaryotes > Bacteria > Actinomycetota > Agromyces)
The steps and any description are KEGG's general ones. This genome's genes are matched to them by orthology.

## Reaction sequence 1 (genes listed for only part of it)
1. Palmitoyl-CoA => trans-Hexadec-2-enoyl-CoA. Palmitoyl-CoA + FAD <=> trans-Hexadec-2-enoyl-CoA + FADH2 (R01279, EC 1.3.3.6, 1.3.8.7). Catalysed by acyl-CoA oxidase: ATC03_16025; acyl-CoA dehydrogenase: ATC03_16355.
2. trans-Hexadec-2-enoyl-CoA <=> (S)-3-Hydroxyhexadecanoyl-CoA. Reaction R04738. No gene is listed for this step.
3. (S)-3-Hydroxyhexadecanoyl-CoA <=> 3-Oxopalmitoyl-CoA. (S)-3-Hydroxyhexadecanoyl-CoA + NAD+ <=> 3-Oxopalmitoyl-CoA + NADH + H+ (R04737, EC 1.1.1.35). Catalysed by 3-hydroxyacyl-CoA dehydrogenase: ATC03_16440.
4. 3-Oxopalmitoyl-CoA <=> Tetradecanoyl-CoA + Acetyl-CoA. Tetradecanoyl-CoA + Acetyl-CoA <=> CoA + 3-Oxopalmitoyl-CoA (R03991, EC 2.3.1.16). Catalysed by acetyl-CoA acyltransferase: ATC03_09250, ATC03_14580.
5. Tetradecanoyl-CoA => trans-Tetradec-2-enoyl-CoA. Tetradecanoyl-CoA + FAD <=> trans-Tetradec-2-enoyl-CoA + FADH2 (R03990, EC 1.3.3.6, 1.3.8.7). Catalysed by acyl-CoA oxidase: ATC03_16025; acyl-CoA dehydrogenase: ATC03_16355.
6. trans-Tetradec-2-enoyl-CoA <=> (S)-3-Hydroxytetradecanoyl-CoA. Reaction R04740. No gene is listed for this step.
7. (S)-3-Hydroxytetradecanoyl-CoA <=> 3-Oxotetradecanoyl-CoA. (S)-3-Hydroxytetradecanoyl-CoA + NAD+ <=> 3-Oxotetradecanoyl-CoA + NADH (R04739, EC 1.1.1.35). Catalysed by 3-hydroxyacyl-CoA dehydrogenase: ATC03_16440.
8. 3-Oxotetradecanoyl-CoA <=> Lauroyl-CoA + Acetyl-CoA. Lauroyl-CoA + Acetyl-CoA <=> CoA + 3-Oxotetradecanoyl-CoA (R03858, EC 2.3.1.16). Catalysed by acetyl-CoA acyltransferase: ATC03_09250, ATC03_14580.
9. Lauroyl-CoA => 2-trans-Dodecenoyl-CoA. Lauroyl-CoA + FAD <=> 2-trans-Dodecenoyl-CoA + FADH2 (R03857, EC 1.3.3.6, 1.3.8.7). Catalysed by acyl-CoA oxidase: ATC03_16025; acyl-CoA dehydrogenase: ATC03_16355.
10. 2-trans-Dodecenoyl-CoA <=> (S)-3-Hydroxydodecanoyl-CoA. Reaction R04170. No gene is listed for this step.
11. (S)-3-Hydroxydodecanoyl-CoA <=> 3-Oxododecanoyl-CoA. (S)-3-Hydroxydodecanoyl-CoA + NAD+ <=> 3-Oxododecanoyl-CoA + NADH + H+ (R04741, EC 1.1.1.35). Catalysed by 3-hydroxyacyl-CoA dehydrogenase: ATC03_16440.
12. 3-Oxododecanoyl-CoA <=> Decanoyl-CoA + Acetyl-CoA. Decanoyl-CoA + Acetyl-CoA <=> CoA + 3-Oxododecanoyl-CoA (R04742, EC 2.3.1.16). Catalysed by acetyl-CoA acyltransferase: ATC03_09250, ATC03_14580.
13. Decanoyl-CoA => trans-Dec-2-enoyl-CoA. Decanoyl-CoA + FAD <=> trans-Dec-2-enoyl-CoA + FADH2 (R04754, EC 1.3.3.6, 1.3.8.7). Catalysed by acyl-CoA oxidase: ATC03_16025; acyl-CoA dehydrogenase: ATC03_16355.
14. trans-Dec-2-enoyl-CoA <=> (S)-Hydroxydecanoyl-CoA. Reaction R04744. No gene is listed for this step.
15. (S)-Hydroxydecanoyl-CoA <=> 3-Oxodecanoyl-CoA. (S)-Hydroxydecanoyl-CoA + NAD+ <=> 3-Oxodecanoyl-CoA + NADH + H+ (R04743, EC 1.1.1.35). Catalysed by 3-hydroxyacyl-CoA dehydrogenase: ATC03_16440.
16. 3-Oxodecanoyl-CoA <=> Octanoyl-CoA + Acetyl-CoA. Octanoyl-CoA + Acetyl-CoA <=> CoA + 3-Oxodecanoyl-CoA (R03778, EC 2.3.1.16). Catalysed by acetyl-CoA acyltransferase: ATC03_09250, ATC03_14580.
17. Octanoyl-CoA => trans-Oct-2-enoyl-CoA. Octanoyl-CoA + FAD <=> trans-Oct-2-enoyl-CoA + FADH2 (R03777, EC 1.3.3.6, 1.3.8.7). Catalysed by acyl-CoA oxidase: ATC03_16025; acyl-CoA dehydrogenase: ATC03_16355.
18. trans-Oct-2-enoyl-CoA <=> (S)-3-Hydroxyoctanoyl-CoA. Reaction R04746. No gene is listed for this step.
19. (S)-3-Hydroxyoctanoyl-CoA <=> 3-Oxooctanoyl-CoA. (S)-3-Hydroxyoctanoyl-CoA + NAD+ <=> 3-Oxooctanoyl-CoA + NADH + H+ (R04745, EC 1.1.1.35). Catalysed by 3-hydroxyacyl-CoA dehydrogenase: ATC03_16440.
20. 3-Oxooctanoyl-CoA <=> Hexanoyl-CoA + Acetyl-CoA. Hexanoyl-CoA + Acetyl-CoA <=> CoA + 3-Oxooctanoyl-CoA (R04747, EC 2.3.1.16). Catalysed by acetyl-CoA acyltransferase: ATC03_09250, ATC03_14580.
21. Hexanoyl-CoA => trans-Hex-2-enoyl-CoA. Hexanoyl-CoA + FAD <=> trans-Hex-2-enoyl-CoA + FADH2 (R04751, EC 1.3.3.6, 1.3.8.7). Catalysed by acyl-CoA oxidase: ATC03_16025; acyl-CoA dehydrogenase: ATC03_16355.
22. trans-Hex-2-enoyl-CoA <=> (S)-Hydroxyhexanoyl-CoA. Reaction R04749. No gene is listed for this step.
23. (S)-Hydroxyhexanoyl-CoA <=> 3-Oxohexanoyl-CoA. (S)-Hydroxyhexanoyl-CoA + NAD+ <=> 3-Oxohexanoyl-CoA + NADH + H+ (R04748, EC 1.1.1.35). Catalysed by 3-hydroxyacyl-CoA dehydrogenase: ATC03_16440.
24. 3-Oxohexanoyl-CoA <=> Butanoyl-CoA + Acetyl-CoA. Acetyl-CoA + Butanoyl-CoA <=> CoA + 3-Oxohexanoyl-CoA (R01177, EC 2.3.1.16, 2.3.1.9). Catalysed by acetyl-CoA C-acetyltransferase: ATC03_08000, ATC03_10680, ATC03_13340, ATC03_16330; acetyl-CoA acyltransferase: ATC03_09250, ATC03_14580.
25. Butanoyl-CoA <=> Crotonoyl-CoA. Butanoyl-CoA + FAD <=> FADH2 + Crotonoyl-CoA (R01175, EC 1.3.3.6, 1.3.8.7). Catalysed by acyl-CoA oxidase: ATC03_16025; acyl-CoA dehydrogenase: ATC03_16355.
26. Crotonoyl-CoA <=> (S)-3-Hydroxybutanoyl-CoA. Reaction R03026. No gene is listed for this step.
27. (S)-3-Hydroxybutanoyl-CoA <=> Acetoacetyl-CoA. (S)-3-Hydroxybutanoyl-CoA + NAD+ <=> Acetoacetyl-CoA + NADH + H+ (R01975, EC 1.1.1.35). Catalysed by 3-hydroxyacyl-CoA dehydrogenase: ATC03_16440.
28. Acetoacetyl-CoA <=> Acetyl-CoA. 2 Acetyl-CoA <=> CoA + Acetoacetyl-CoA (R00238, EC 2.3.1.16, 2.3.1.9). Catalysed by acetyl-CoA C-acetyltransferase: ATC03_08000, ATC03_10680, ATC03_13340, ATC03_16330; acetyl-CoA acyltransferase: ATC03_09250, ATC03_14580.

## Reaction sequence 2 (genes listed for only part of it)
1. Acetyl-CoA => Malonyl-CoA. ATP + Acetyl-CoA + HCO3- <=> ADP + Orthophosphate + Malonyl-CoA (R00742, EC 6.4.1.2). Catalysed by acetyl-CoA/propionyl-CoA/long-chain acyl-CoA carboxylase, biotin carboxylase, biotin carboxyl carrier protein: ATC03_14325.
2. Malonyl-CoA => Malonyl-[acyl-carrier protein]. Malonyl-CoA + Acyl-carrier protein <=> CoA + Malonyl-[acyl-carrier protein] (R01626, EC 2.3.1.39). Catalysed by [acyl-carrier-protein] S-malonyltransferase: ATC03_10500.
3. From the substrate of step 1: Acetyl-CoA => Acetyl-[acyl-carrier protein]. Reaction R01624. No gene is listed for this step.
4. Acetyl-[acyl-carrier protein] + Malonyl-[acyl-carrier protein] => Acetoacetyl-[acp]. Acetyl-[acyl-carrier protein] + Malonyl-[acyl-carrier protein] <=> Acetoacetyl-[acp] + CO2 + Acyl-carrier protein (R04355, EC 2.3.1.179). Catalysed by 3-oxoacyl-[acyl-carrier-protein] synthase II: ATC03_10515.
Alternative to steps 3-4: Acetyl-CoA + Malonyl-[acyl-carrier protein] => Acetoacetyl-[acp]. Acetyl-CoA + Malonyl-[acyl-carrier protein] <=> Acetoacetyl-[acp] + CoA + CO2 (R10707, EC 2.3.1.180). Catalysed by 3-oxoacyl-[acyl-carrier-protein] synthase III: ATC03_10505.

## Further reactions
Acetoacetyl-[acp] => (3R)-3-Hydroxybutanoyl-[acyl-carrier protein]. (3R)-3-Hydroxybutanoyl-[acyl-carrier protein] + NADP+ <=> Acetoacetyl-[acp] + NADPH + H+ (R04533, EC 1.1.1.100). Catalysed by 3-oxoacyl-[acyl-carrier protein] reductase: ATC03_09990, ATC03_10080, ATC03_16320, ATC03_18610.
Butyryl-[acp] + Malonyl-[acyl-carrier protein] => 3-Oxohexanoyl-[acp]. Butyryl-[acp] + Malonyl-[acyl-carrier protein] <=> 3-Oxohexanoyl-[acp] + CO2 + Acyl-carrier protein (R04952, EC 2.3.1.179). Catalysed by 3-oxoacyl-[acyl-carrier-protein] synthase II: ATC03_10515.
3-Oxohexanoyl-[acp] => (3R)-3-Hydroxyhexanoyl-[acyl-carrier protein]. (3R)-3-Hydroxyhexanoyl-[acyl-carrier protein] + NADP+ <=> 3-Oxohexanoyl-[acp] + NADPH + H+ (R04953, EC 1.1.1.100). Catalysed by 3-oxoacyl-[acyl-carrier protein] reductase: ATC03_09990, ATC03_10080, ATC03_16320, ATC03_18610.
Hexanoyl-[acp] + Malonyl-[acyl-carrier protein] => 3-Oxooctanoyl-[acp]. Hexanoyl-[acp] + Malonyl-[acyl-carrier protein] <=> 3-Oxooctanoyl-[acp] + CO2 + Acyl-carrier protein (R04957, EC 2.3.1.179). Catalysed by 3-oxoacyl-[acyl-carrier-protein] synthase II: ATC03_10515.
3-Oxooctanoyl-[acp] => (3R)-3-Hydroxyoctanoyl-[acyl-carrier protein]. (3R)-3-Hydroxyoctanoyl-[acyl-carrier protein] + NADP+ <=> 3-Oxooctanoyl-[acp] + NADPH + H+ (R04536, EC 1.1.1.100). Catalysed by 3-oxoacyl-[acyl-carrier protein] reductase: ATC03_09990, ATC03_10080, ATC03_16320, ATC03_18610.
Octanoyl-[acp] + Malonyl-[acyl-carrier protein] => 3-Oxodecanoyl-[acp]. Octanoyl-[acp] + Malonyl-[acyl-carrier protein] <=> 3-Oxodecanoyl-[acp] + CO2 + Acyl-carrier protein (R04960, EC 2.3.1.179). Catalysed by 3-oxoacyl-[acyl-carrier-protein] synthase II: ATC03_10515.
3-Oxodecanoyl-[acp] => (3R)-3-Hydroxydecanoyl-[acyl-carrier protein]. (3R)-3-Hydroxydecanoyl-[acyl-carrier protein] + NADP+ <=> 3-Oxodecanoyl-[acp] + NADPH (R04534, EC 1.1.1.100). Catalysed by 3-oxoacyl-[acyl-carrier protein] reductase: ATC03_09990, ATC03_10080, ATC03_16320, ATC03_18610.
Decanoyl-[acp] + Malonyl-[acyl-carrier protein] => 3-Oxododecanoyl-[acp]. Decanoyl-[acp] + Malonyl-[acyl-carrier protein] <=> 3-Oxododecanoyl-[acp] + CO2 + Acyl-carrier protein (R04963, EC 2.3.1.179). Catalysed by 3-oxoacyl-[acyl-carrier-protein] synthase II: ATC03_10515.
3-Oxododecanoyl-[acp] => (3R)-3-Hydroxydodecanoyl-[acyl-carrier protein]. (3R)-3-Hydroxydodecanoyl-[acyl-carrier protein] + NADP+ <=> 3-Oxododecanoyl-[acp] + NADPH + H+ (R04964, EC 1.1.1.100). Catalysed by 3-oxoacyl-[acyl-carrier protein] reductase: ATC03_09990, ATC03_10080, ATC03_16320, ATC03_18610.
Dodecanoyl-[acyl-carrier protein] + Malonyl-[acyl-carrier protein] => 3-Oxotetradecanoyl-[acp]. Dodecanoyl-[acyl-carrier protein] + Malonyl-[acyl-carrier protein] <=> 3-Oxotetradecanoyl-[acp] + CO2 + Acyl-carrier protein (R04726, EC 2.3.1.179). Catalysed by 3-oxoacyl-[acyl-carrier-protein] synthase II: ATC03_10515.
3-Oxotetradecanoyl-[acp] => (3R)-3-Hydroxytetradecanoyl-[acyl-carrier protein]. (3R)-3-Hydroxytetradecanoyl-[acyl-carrier protein] + NADP+ <=> 3-Oxotetradecanoyl-[acp] + NADPH + H+ (R04566, EC 1.1.1.100). Catalysed by 3-oxoacyl-[acyl-carrier protein] reductase: ATC03_09990, ATC03_10080, ATC03_16320, ATC03_18610.
Tetradecanoyl-[acp] + Malonyl-[acyl-carrier protein] => 3-Oxohexadecanoyl-[acp]. Tetradecanoyl-[acp] + Malonyl-[acyl-carrier protein] <=> 3-Oxohexadecanoyl-[acp] + CO2 + Acyl-carrier protein (R04968, EC 2.3.1.179). Catalysed by 3-oxoacyl-[acyl-carrier-protein] synthase II: ATC03_10515.
3-Oxohexadecanoyl-[acp] => (3R)-3-Hydroxypalmitoyl-[acyl-carrier protein]. (3R)-3-Hydroxypalmitoyl-[acyl-carrier protein] + NADP+ <=> 3-Oxohexadecanoyl-[acp] + NADPH + H+ (R04543, EC 1.1.1.100). Catalysed by 3-oxoacyl-[acyl-carrier protein] reductase: ATC03_09990, ATC03_10080, ATC03_16320, ATC03_18610.
(6Z,9Z,12Z,15Z,18Z,21Z)-Tetracosahexaenoyl-CoA => (2E,6Z,9Z,12Z,15Z,18Z,21Z)-Tetracosaheptaenoyl-CoA. (6Z,9Z,12Z,15Z,18Z,21Z)-Tetracosahexaenoyl-CoA + Oxygen <=> (2E,6Z,9Z,12Z,15Z,18Z,21Z)-Tetracosaheptaenoyl-CoA + Hydrogen peroxide (R07934, EC 1.3.3.6). Catalysed by acyl-CoA oxidase: ATC03_16025.
(6Z,9Z,12Z,15Z,18Z)-Tetracosapentaenoyl-CoA => (2E,6Z,9Z,12Z,15Z,18Z)-Tetracosahexaenoyl-CoA. (6Z,9Z,12Z,15Z,18Z)-Tetracosapentaenoyl-CoA + Oxygen <=> (2E,6Z,9Z,12Z,15Z,18Z)-Tetracosahexaenoyl-CoA + Hydrogen peroxide (R07950, EC 1.3.3.6). Catalysed by acyl-CoA oxidase: ATC03_16025.
Hexadecanoic acid => Palmitoyl-CoA. ATP + Hexadecanoic acid + CoA <=> AMP + Palmitoyl-CoA + Diphosphate (R01280, EC 6.2.1.3). Catalysed by long-chain-fatty-acid---CoA ligase: ATC03_02730, ATC03_06795, ATC03_08005, ATC03_11635, ATC03_16360.
Hexadecanoyl-[acp] => 3-Oxostearoyl-[acp]. Hexadecanoyl-[acp] + Malonyl-[acyl-carrier protein] <=> 3-Oxostearoyl-[acp] + Acyl-carrier protein + CO2 (R07762, EC 2.3.1.179). Catalysed by 3-oxoacyl-[acyl-carrier-protein] synthase II: ATC03_10515.
3-Oxostearoyl-[acp] => (3R)-3-Hydroxyoctadecanoyl-[acyl-carrier protein]. 3-Oxostearoyl-[acp] + NADPH + H+ <=> (3R)-3-Hydroxyoctadecanoyl-[acyl-carrier protein] + NADP+ (R07763, EC 1.1.1.100). Catalysed by 3-oxoacyl-[acyl-carrier protein] reductase: ATC03_09990, ATC03_10080, ATC03_16320, ATC03_18610.

This pathway is Fatty acid metabolism - Agromyces aureus.
KEGG pathway agy01212
Class: Pathway map

## Modules complete in this genome
beta-Oxidation, acyl-CoA synthesis (M00086)
